Pyrimidine metabolism in Bacillus pumilus
Subsystem of KBase model GCF_001578205.1, a genome-scale metabolic model of Bacillus pumilus. It holds 54 reactions and 38 genes.
The model file names no subsystems; reactions are grouped by the subsystem or pathway that their identifiers have in BiGG, VMH, KEGG or MetaCyc, so a group may be only a fragment of its pathway.

1. ATP:CMP phosphotransferase, EC 2.7.4.14, 2.7.4.25
   ATP + CMP + H+ ⇌ ADP + CDP  (cytosol)
   Genes: UP12_RS10290

2. 2'-Deoxycytidine diphosphate:oxidized-thioredoxin 2'-oxidoreductase, EC 1.17.4.1
   CDP + trdrd → H2O + dCDP + trdox  (cytosol)
   Genes: UP12_RS08460 and UP12_RS08450 and UP12_RS08455

3. ATP:dCDP phosphotransferase, EC 2.7.4.6
   ATP + dCDP ⇌ ADP + dCTP  (cytosol)
   Genes: UP12_RS10205

4. dCTP:cytidine 5'-phosphotransferase, EC 2.7.1.48
   dCTP + Cytidine ⇌ CMP + H+ + dCDP  (cytosol)
   Genes: UP12_RS11920

5. ATP:dCMP phosphotransferase, EC 2.7.4.14, 2.7.4.25
   ATP + H+ + dCMP ⇌ ADP + dCDP  (cytosol)
   Genes: UP12_RS10290

6. dCTP:uridine 5'-phosphotransferase, EC 2.7.1.48
   Uridine + dCTP ⇌ H+ + UMP + dCDP  (cytosol)
   Genes: UP12_RS11920

7. dATP:uridine 5'-phosphotransferase, EC 2.7.1.48
   dATP + Uridine ⇌ H+ + UMP + dADP  (cytosol)
   Genes: UP12_RS11920

8. dTTP:uridine 5'-phosphotransferase, EC 2.7.1.48
   Uridine + TTP ⇌ H+ + UMP + dTDP  (cytosol)
   Genes: UP12_RS11920

9. Uridine 5'-monophosphate phosphohydrolase, EC 3.1.3.5
   H2O + UMP → Phosphate + Uridine  (cytosol)
   Genes: UP12_RS03980 and UP12_RS04740

10. UTP:uridine 5'-phosphotransferase, EC 2.7.1.48
   UTP + Uridine ⇌ UDP + H+ + UMP  (cytosol)
   Genes: UP12_RS11920

11. dGTP:uridine 5'-phosphotransferase, EC 2.7.1.48
   dGTP + Uridine ⇌ H+ + UMP + dGDP  (cytosol)
   Genes: UP12_RS11920

12. GTP:uridine 5'-phosphotransferase, EC 2.7.1.48
   GTP + Uridine ⇌ GDP + H+ + UMP  (cytosol)
   Genes: UP12_RS11920

13. ATP:uridine 5'-phosphotransferase, EC 2.7.1.48
   ATP + Uridine ⇌ ADP + H+ + UMP  (cytosol)
   Genes: UP12_RS11920

14. dUTP:uridine 5'-phosphotransferase, EC 2.7.1.48
   Uridine + dUTP ⇌ H+ + UMP + dUDP  (cytosol)
   Genes: UP12_RS11920

15. ITP:uridine 5'-phosphotransferase, EC 2.7.1.48
   ITP + Uridine ⇌ H+ + IDP + UMP  (cytosol)
   Genes: UP12_RS11920

16. ITP:cytidine 5'-phosphotransferase, EC 2.7.1.48
   ITP + Cytidine ⇌ CMP + H+ + IDP  (cytosol)
   Genes: UP12_RS10290

17. dUTP:cytidine 5'-phosphotransferase, EC 2.7.1.48
   dUTP + Cytidine ⇌ CMP + H+ + dUDP  (cytosol)
   Genes: UP12_RS11920

18. ATP:dUDP phosphotransferase, EC 2.7.4.6
   ATP + dUDP ⇌ ADP + dUTP  (cytosol)
   Genes: UP12_RS10205

19. dGTP:cytidine 5'-phosphotransferase, EC 2.7.1.48
   dGTP + Cytidine ⇌ CMP + H+ + dGDP  (cytosol)
   Genes: UP12_RS11920

20. Uridine:phosphate alpha-D-ribosyltransferase, EC 2.4.2.2, 2.4.2.3
   Phosphate + Uridine ⇌ Uracil + Ribose 1-phosphate  (cytosol)
   Genes: UP12_RS18350

21. uracil hydro-lyase (adding D-ribose 5-phosphate;pseudouridine-5'-phosphate-forming), EC 3.2.-.-, 4.2.1.70
   Uracil + ribose-5-phosphate → H2O + Pseudouridine 5'-phosphate  (cytosol)
   Genes: (UP12_RS08140 and UP12_RS00895) or (UP12_RS13540 and UP12_RS10420 and UP12_RS07520)

22. UMP:diphosphate phospho-alpha-D-ribosyltransferase, EC 2.4.2.9
   Uracil + PRPP → PPi + H+ + UMP  (cytosol)
   Genes: UP12_RS17205 and UP12_RS07525

23. deoxyuridine:orthophosphate 2-deoxy-D-ribosyltransferase, EC 2.4.2.1, 2.4.2.23, 2.4.2.3
   Phosphate + Deoxyuridine ⇌ Uracil + deoxyribose-1-phosphate  (cytosol)
   Genes: (UP12_RS01340 and UP12_RS09630 and UP12_RS10570) or UP12_RS18350

24. Cytidine:orthophosphate alpha-D-ribosyltransferase, EC 2.4.2.2
   Phosphate + Cytidine ⇌ Cytosine + Ribose 1-phosphate  (cytosol)
   Genes: UP12_RS18350

25. Cytidine aminohydrolase, EC 3.5.4.5
   H2O + H+ + Cytidine ⇌ NH3 + Uridine  (cytosol)
   Genes: UP12_RS11470

26. dTTP:cytidine 5'-phosphotransferase, EC 2.7.1.48
   TTP + Cytidine ⇌ CMP + H+ + dTDP  (cytosol)
   Genes: UP12_RS11920

27. ATP:dTDP phosphotransferase, EC 2.7.4.6
   ATP + dTDP ⇌ ADP + TTP  (cytosol)
   Genes: UP12_RS10205

28. ATP:dTMP phosphotransferase, EC 2.7.4.12, 2.7.4.13, 2.7.4.9
   ATP + H+ + dTMP ⇌ ADP + dTDP  (cytosol)
   Genes: UP12_RS00210

29. dATP:cytidine 5'-phosphotransferase, EC 2.7.1.48
   dATP + Cytidine ⇌ CMP + H+ + dADP  (cytosol)
   Genes: UP12_RS11920

30. NADPH:oxidized-thioredoxin oxidoreductase, EC 1.6.4.5, 1.8.1.9
   NADPH + H+ + trdox ⇌ NADP + trdrd  (cytosol)
   Genes: UP12_RS16215 and UP12_RS04200 and UP12_RS15110 and UP12_RS10320 and UP12_RS03670

31. 2'-Deoxyuridine 5'-diphosphate:oxidized-thioredoxin 2'-oxidoreductase, EC 1.17.4.1
   UDP + trdrd → H2O + dUDP + trdox  (cytosol)
   Genes: UP12_RS08460 and UP12_RS08450 and UP12_RS08455

32. ATP:CDP phosphotransferase, EC 2.7.4.6
   ATP + CDP ⇌ ADP + CTP  (cytosol)
   Genes: UP12_RS10205

33. UTP:ammonia ligase(ADP-forming), EC 6.3.4.2
   ATP + NH3 + UTP ⇌ ADP + Phosphate + CTP + 2 H+  (cytosol)
   Genes: UP12_RS17325

34. 2'-Deoxycytidine 5'-monophosphate phosphohydrolase, EC 3.1.3.-, 3.1.3.5
   H2O + dCMP → Phosphate + Deoxycytidine  (cytosol)
   Genes: UP12_RS03980 and UP12_RS04740

35. Deoxycytidine aminohydrolase, EC 3.5.4.14, 3.5.4.5
   H2O + H+ + Deoxycytidine → NH3 + Deoxyuridine  (cytosol)
   Genes: UP12_RS11470

36. ATP:deoxyuridine 5'-phosphotransferase, EC 2.7.1.21
   ATP + Deoxyuridine ⇌ ADP + H+ + dUMP  (cytosol)
   Genes: UP12_RS17280

37. 2'-Deoxyuridine 5'-monophosphate phosphohydrolase, EC 3.1.3.5
   H2O + dUMP → Phosphate + Deoxyuridine  (cytosol)
   Genes: UP12_RS03980 and UP12_RS04740

38. 5,10-Methylenetetrahydrofolate:dUMP C-methyltransferase, EC 2.1.1.45
   5-10-Methylenetetrahydrofolate + dUMP → dTMP + Dihydrofolate  (cytosol)
   Genes: UP12_RS09780

39. Thymidylate 5'-phosphohydrolase, EC 3.1.3.35, 3.1.3.5
   H2O + dTMP → Phosphate + Thymidine  (cytosol)
   Genes: UP12_RS03980 and UP12_RS04740

40. ATP:thymidine 5'-phosphotransferase, EC 2.7.1.21
   ATP + Thymidine ⇌ ADP + H+ + dTMP  (cytosol)
   Genes: UP12_RS17280

41. dCMP aminohydrolase, EC 3.5.4.12
   H2O + H+ + dCMP → NH3 + dUMP  (cytosol)
   Genes: UP12_RS11610

42. Orotidine-5'-phosphate:diphosphate phospho-alpha-D-ribosyl-transferase, EC 2.4.2.10
   PRPP + Orotate → PPi + H+ + Orotidylic acid  (cytosol)
   Genes: UP12_RS07570

43. orotidine-5'-phosphate carboxy-lyase (UMP-forming), EC 4.1.1.23
   H+ + Orotidylic acid → CO2 + UMP  (cytosol)
   Genes: UP12_RS07565

44. (S)-Dihydroorotate amidohydrolase, EC 3.5.2.3
   H2O + S-Dihydroorotate ⇌ H+ + N-Carbamoyl-L-aspartate  (cytosol)
   Genes: UP12_RS07540

45. 2',3'-Cyclic CMP 3'-nucleotidohydrolase, EC 3.1.4.16
   H2O + 2',3'-Cyclic CMP → H+ + 3'-CMP  (cytosol)
   Genes: UP12_RS03980

46. Cytidine-5'-monophosphate phosphohydrolase, EC 3.1.3.5, 3.1.3.91
   H2O + CMP → Phosphate + Cytidine  (cytosol)
   Genes: UP12_RS03980 and UP12_RS04740

47. GTP:cytidine 5'-phosphotransferase, EC 2.7.1.-, 2.7.1.48
   GTP + Cytidine ⇌ GDP + CMP + H+  (cytosol)
   Genes: UP12_RS11920

48. ATP:cytidine 5'-phosphotransferase, EC 2.7.1.-, 2.7.1.213, 2.7.1.48
   ATP + Cytidine ⇌ ADP + CMP + H+  (cytosol)
   Genes: UP12_RS11920

49. UTP:cytidine 5'-phosphotransferase, EC 2.7.1.48
   UTP + Cytidine ⇌ UDP + CMP + H+  (cytosol)
   Genes: UP12_RS11920

50. 2',3'-Cyclic UMP 3'-nucleotidohydrolase, EC 3.1.4.16
   H2O + 2',3'-Cyclic UMP → H+ + 3'-UMP  (cytosol)
   Genes: UP12_RS03980

51. hydrogen-carbonate:L-glutamine amido-ligase (ADP-forming, carbamate-phosphorylating), EC 6.3.5.5
   H2O + 2 ATP + L-Glutamine + H2CO3 → 2 ADP + Phosphate + L-Glutamate + 2 H+ + Carbamoylphosphate  (cytosol)
   Genes: UP12_RS07545 and UP12_RS05590 and UP12_RS07550 and UP12_RS05585

52. Carbamoyl-phosphate:L-aspartate carbamoyltransferase, EC 2.1.3.2
   L-Aspartate + Carbamoylphosphate → Phosphate + H+ + N-Carbamoyl-L-aspartate  (cytosol)
   Genes: UP12_RS07535

53. ATP:UDP phosphotransferase, EC 2.7.4.6
   ATP + UDP ⇌ ADP + UTP  (cytosol)
   Genes: UP12_RS10205

54. UTP:L-glutamine amido-ligase (ADP-forming), EC 6.3.4.2
   H2O + ATP + L-Glutamine + UTP → ADP + Phosphate + L-Glutamate + CTP + 2 H+  (cytosol)
   Genes: UP12_RS17325